SRR9219907.asm1 (Gibbons-Lab/2021_microbiome_course_data): Secondary transporters
Organism: an organism or community that the file does not name
7 reactions and 10 genes.
The model file names no subsystems; reactions are grouped by the subsystem or pathway that their identifiers have in BiGG, VMH, KEGG or MetaCyc, so a group may be only a fragment of its pathway.

1. CAt6
   Calcium [cytosol] + Sodium [extracellular space] ⇌ Calcium [extracellular space] + Sodium [cytosol]
   Genes: k141_203_21

2. 2-dehydro-3-deoxy-D-gluconate transport via proton symport, reversible
   2-Dehydro-3-deoxy-D-gluconate [extracellular space] + H+ [extracellular space] → 2-Dehydro-3-deoxy-D-gluconate [cytosol] + H+ [cytosol]
   Genes: k141_547_58

3. NAt6
   H+ [extracellular space] + Sodium [extracellular space] → H+ [cytosol] + Sodium [cytosol]
   Genes: k141_320_21 or k141_952_136

4. D sorbitol transport in via proton symport
   H+ [extracellular space] + D-Sorbitol [extracellular space] → H+ [cytosol] + D-Sorbitol [cytosol]
   Genes: k141_996_63

5. XANt3
   Uracil [extracellular space] + Xanthine [extracellular space] → Uracil [cytosol] + Xanthine [cytosol]
   Genes: k141_996_119

6. Major Facilitator(MFS) TCDB:2.A.18.6.3
   L-Aspartate [extracellular space] + Sodium [extracellular space] → L-Aspartate [cytosol] + Sodium [cytosol]
   Genes: k141_162_58 or k141_669_71 or k141_996_59

7. Major Facilitator(MFS) TCDB:2.A.1.14.6
   Sodium [extracellular space] + Phosphate [extracellular space] → Sodium [cytosol] + Phosphate [cytosol]
   Genes: k141_669_10